Fatty acid synthesis in Blautia gnavus ERR2221233
Subsystem of AGORA2 Blautia gnavus ERR2221233, a genome-scale metabolic model of Blautia gnavus ERR2221233, version 2.01. It holds 92 reactions and 8 genes.

1. 10-methyl-undecanoyl-ACPmalonyl-[acyl-carrier-protein] C-acyltransferase (decarboxylating) (3OAS10M11), EC 2.3.1.41
   10-methyl-undecanoyl-ACP + H+ + Malonyl-[acyl-carrier protein] → 12-methyl-3-oxo-tridecanoyl-ACP + acyl carrier protein + CO2  (cytosol)
   Genes: ERR2221233.contigs.RAST.CDS.489 and ERR2221233.contigs.RAST.CDS.494

2. 12-methyl-3-oxo-tridecanoyl-ACPNADP+ oxidoreductase (3OAR12M13), EC 1.1.1.100
   12-methyl-3-oxo-tridecanoyl-ACP + H+ + NADPH ⇌ 12-methyl-3-hydroxy-tridecanoyl-ACP + NADP+  (cytosol)
   Genes: ERR2221233.contigs.RAST.CDS.490 or ERR2221233.contigs.RAST.CDS.1233 or ERR2221233.contigs.RAST.CDS.755 or ERR2221233.contigs.RAST.CDS.1725 or ERR2221233.contigs.RAST.CDS.910 or ERR2221233.contigs.RAST.CDS.2150

3. 12-methyl-tridecanoyl-ACPmalonyl-[acyl-carrier-protein] C-acyltransferase (decarboxylating) (3OAS12M13), EC 2.3.1.41
   12-methyl-tridecanoyl-ACP + H+ + Malonyl-[acyl-carrier protein] → 14-methyl-3-oxo-pentadecanoyl-ACP + acyl carrier protein + CO2  (cytosol)
   Genes: ERR2221233.contigs.RAST.CDS.489 and ERR2221233.contigs.RAST.CDS.494

4. 14-methyl-3-oxo-pentadecanoyl-ACPNADP+ oxidoreductase (3OAR14M15), EC 1.1.1.100
   14-methyl-3-oxo-pentadecanoyl-ACP + H+ + NADPH ⇌ 14-methyl-3-hydroxy-pentadecanoyl-ACP + NADP+  (cytosol)
   Genes: ERR2221233.contigs.RAST.CDS.2150 or ERR2221233.contigs.RAST.CDS.910 or ERR2221233.contigs.RAST.CDS.1725 or ERR2221233.contigs.RAST.CDS.755 or ERR2221233.contigs.RAST.CDS.490 or ERR2221233.contigs.RAST.CDS.1233

5. 2-methylpropionyl-ACPmalonyl-[acyl-carrier-protein] C-acyltransferase (decarboxylating) (3OAS2M3), EC 2.3.1.41
   2-methylpropionyl-ACP,isobutyryl-ACP + H+ + Malonyl-[acyl-carrier protein] → 4-methyl-3-oxo-pentanoyl-ACP + acyl carrier protein + CO2  (cytosol)
   Genes: ERR2221233.contigs.RAST.CDS.489 and ERR2221233.contigs.RAST.CDS.494

6. 4-methyl-3-oxo-pentanoyl-ACPNADP+ oxidoreductase (3OAR4M5), EC 1.1.1.100
   4-methyl-3-oxo-pentanoyl-ACP + H+ + NADPH ⇌ 4-methyl-3-hydroxy-pentanoyl-ACP + NADP+  (cytosol)
   Genes: ERR2221233.contigs.RAST.CDS.490 or ERR2221233.contigs.RAST.CDS.1233 or ERR2221233.contigs.RAST.CDS.755 or ERR2221233.contigs.RAST.CDS.1725 or ERR2221233.contigs.RAST.CDS.910 or ERR2221233.contigs.RAST.CDS.2150

7. 3-methylbutanoyl-ACPmalonyl-[acyl-carrier-protein] C-acyltransferase (decarboxylating) (3OAS3M4), EC 2.3.1.41
   3-methylbutanoyl-ACP,isovaleryl-ACP + H+ + Malonyl-[acyl-carrier protein] → 5-methyl-3-oxo-hexanoyl-ACP + acyl carrier protein + CO2  (cytosol)
   Genes: ERR2221233.contigs.RAST.CDS.494 and ERR2221233.contigs.RAST.CDS.489

8. 5-methyl-3-oxo-hexanoyl-ACPNADP+ oxidoreductase (3OAR5M6), EC 1.1.1.100
   5-methyl-3-oxo-hexanoyl-ACP + H+ + NADPH ⇌ 5-methyl-3-hydroxy-hexanoyl-ACP + NADP+  (cytosol)
   Genes: ERR2221233.contigs.RAST.CDS.2150 or ERR2221233.contigs.RAST.CDS.1233 or ERR2221233.contigs.RAST.CDS.490 or ERR2221233.contigs.RAST.CDS.755 or ERR2221233.contigs.RAST.CDS.1725 or ERR2221233.contigs.RAST.CDS.910

9. 5-methyl-3-hydroxy-hexanoyl-ACP hydro-lyase (3HAD5M6), EC 4.2.1.59
   5-methyl-3-hydroxy-hexanoyl-ACP → 5-methyl-trans-hex-2-enoyl-ACP + H2O  (cytosol)

10. 5mthex2eACP[c][e]:nad[c]P+ oxidoreductase (A-specific) (EAR5M6), EC 1.3.1.10
   5-methyl-trans-hex-2-enoyl-ACP + H+ + NADPH → 5-methyl-hexanoyl-ACP + NADP+  (cytosol)

11. 5-methyl-hexanoyl-ACPmalonyl-[acyl-carrier-protein] C-acyltransferase (decarboxylating) (3OAS5M6), EC 2.3.1.41
   5-methyl-hexanoyl-ACP + H+ + Malonyl-[acyl-carrier protein] → 7-methyl-3-oxo-octanoyl-ACP + acyl carrier protein + CO2  (cytosol)
   Genes: ERR2221233.contigs.RAST.CDS.489 and ERR2221233.contigs.RAST.CDS.494

12. 7-methyl-3-oxo-octanoyl-ACPNADP+ oxidoreductase (3OAR7M8), EC 1.1.1.100
   7-methyl-3-oxo-octanoyl-ACP + H+ + NADPH ⇌ 7-methyl-3-hydroxy-octanoyl-ACP + NADP+  (cytosol)
   Genes: ERR2221233.contigs.RAST.CDS.2150 or ERR2221233.contigs.RAST.CDS.910 or ERR2221233.contigs.RAST.CDS.1725 or ERR2221233.contigs.RAST.CDS.755 or ERR2221233.contigs.RAST.CDS.1233 or ERR2221233.contigs.RAST.CDS.490

13. 7-methyl-3-hydroxy-octanoyl-ACP hydro-lyase (3HAD7M8), EC 4.2.1.59
   7-methyl-3-hydroxy-octanoyl-ACP → 7-methyl-trans-oct-2-enoyl-ACP + H2O  (cytosol)

14. 7mtoct2eACP[c][e]:nad[c]P+ oxidoreductase (A-specific) (EAR7M8), EC 1.3.1.10
   7-methyl-trans-oct-2-enoyl-ACP + H+ + NADPH → 7-methyl-octanoyl-ACP + NADP+  (cytosol)

15. 7-methyl-octanoyl-ACPmalonyl-[acyl-carrier-protein] C-acyltransferase (decarboxylating) (3OAS7M8), EC 2.3.1.41
   7-methyl-octanoyl-ACP + H+ + Malonyl-[acyl-carrier protein] → 9-methyl-3-oxo-decanoyl-ACP + acyl carrier protein + CO2  (cytosol)
   Genes: ERR2221233.contigs.RAST.CDS.489 and ERR2221233.contigs.RAST.CDS.494

16. 9-methyl-3-oxo-decanoyl-ACPNADP+ oxidoreductase (3OAR9M10), EC 1.1.1.100
   9-methyl-3-oxo-decanoyl-ACP + H+ + NADPH ⇌ 9-methyl-3-hydroxy-decanoyl-ACP + NADP+  (cytosol)
   Genes: ERR2221233.contigs.RAST.CDS.1233 or ERR2221233.contigs.RAST.CDS.490 or ERR2221233.contigs.RAST.CDS.1725 or ERR2221233.contigs.RAST.CDS.910 or ERR2221233.contigs.RAST.CDS.755 or ERR2221233.contigs.RAST.CDS.2150

17. 9-methyl-3-hydroxy-decanoyl-ACP hydro-lyase (3HAD9M10), EC 4.2.1.59
   9-methyl-3-hydroxy-decanoyl-ACP → 9-methyl-trans-dec-2-enoyl-ACP + H2O  (cytosol)

18. 9mtdec2eACP[c][e]:nad[c]P+ oxidoreductase (A-specific (EAR9M10), EC 1.3.1.10
   9-methyl-trans-dec-2-enoyl-ACP + H+ + NADPH → 9-methyl-decanoyl-ACP + NADP+  (cytosol)

19. 9-methyl-decanoyl-ACPmalonyl-[acyl-carrier-protein] C-acyltransferase (decarboxylating) (3OAS9M10), EC 2.3.1.41
   9-methyl-decanoyl-ACP + H+ + Malonyl-[acyl-carrier protein] → 11-methyl-3-oxo-dodecanoyl-ACP + acyl carrier protein + CO2  (cytosol)
   Genes: ERR2221233.contigs.RAST.CDS.494 and ERR2221233.contigs.RAST.CDS.489

20. 11-methyl-3-oxo-dodecanoyl-ACPNADP+ oxidoreductase (3OAR11M12), EC 1.1.1.100
   11-methyl-3-oxo-dodecanoyl-ACP + H+ + NADPH ⇌ 11-methyl-3-hydroxy-dodecanoyl-ACP + NADP+  (cytosol)
   Genes: ERR2221233.contigs.RAST.CDS.2150 or ERR2221233.contigs.RAST.CDS.755 or ERR2221233.contigs.RAST.CDS.1725 or ERR2221233.contigs.RAST.CDS.910 or ERR2221233.contigs.RAST.CDS.1233 or ERR2221233.contigs.RAST.CDS.490

21. 11-methyl-3-hydroxy-dodecanoyl-ACP hydro-lyase (3HAD11M12), EC 4.2.1.59
   11-methyl-3-hydroxy-dodecanoyl-ACP → 11-methyl-trans-dodec-2-enoyl-ACP + H2O  (cytosol)

22. 11mtddec2eACP[c][e]:nad[c]P+ oxidoreductase (A-specific) (EAR11M12), EC 1.3.1.10
   11-methyl-trans-dodec-2-enoyl-ACP + H+ + NADPH → 11-methyl-dodecanoyl-ACP + NADP+  (cytosol)

23. 11-methyl-dodecanoyl-ACPmalonyl-[acyl-carrier-protein] C-acyltransferase (decarboxylating) (3OAS11M12), EC 2.3.1.41
   11-methyl-dodecanoyl-ACP + H+ + Malonyl-[acyl-carrier protein] → 13-methyl-3-oxo-tetra-decanoyl-ACP + acyl carrier protein + CO2  (cytosol)
   Genes: ERR2221233.contigs.RAST.CDS.489 and ERR2221233.contigs.RAST.CDS.494

24. 13-methyl-3-oxo-tetra-decanoyl-ACPNADP+ oxidoreductase (3OAR13M14), EC 1.1.1.100
   13-methyl-3-oxo-tetra-decanoyl-ACP + H+ + NADPH ⇌ 13-methyl-3-hydroxy-tetra-decanoyl-ACP + NADP+  (cytosol)
   Genes: ERR2221233.contigs.RAST.CDS.2150 or ERR2221233.contigs.RAST.CDS.910 or ERR2221233.contigs.RAST.CDS.1725 or ERR2221233.contigs.RAST.CDS.755 or ERR2221233.contigs.RAST.CDS.490 or ERR2221233.contigs.RAST.CDS.1233

25. 13-methyl-3-hydroxy-tetra-decanoyl-ACP hydro-lyase (3HAD13M14), EC 4.2.1.59
   13-methyl-3-hydroxy-tetra-decanoyl-ACP → 13-methyl-trans-tetra-dec-2-enoyl-ACP + H2O  (cytosol)

26. 13mtmrs2eACP[c][e]:nad[c]P+ oxidoreductase (A-specific) (EAR13M14), EC 1.3.1.10
   13-methyl-trans-tetra-dec-2-enoyl-ACP + H+ + NADPH → 13-methyl-tetra-decanoyl-ACP + NADP+  (cytosol)

27. 13-methyl-tetra-decanoyl-ACPmalonyl-[acyl-carrier-protein] C-acyltransferase (decarboxylating) (3OAS13M14), EC 2.3.1.41
   13-methyl-tetra-decanoyl-ACP + H+ + Malonyl-[acyl-carrier protein] → 15-methyl-3-oxo-hexa-decanoyl-ACP + acyl carrier protein + CO2  (cytosol)
   Genes: ERR2221233.contigs.RAST.CDS.489 and ERR2221233.contigs.RAST.CDS.494

28. 15-methyl-3-oxo-hexa-decanoyl-ACPNADP+ oxidoreductase (3OAR15M16), EC 1.1.1.100
   15-methyl-3-oxo-hexa-decanoyl-ACP + H+ + NADPH ⇌ 15-methyl-3-hydroxy-hexa-decanoyl-ACP + NADP+  (cytosol)
   Genes: ERR2221233.contigs.RAST.CDS.2150 or ERR2221233.contigs.RAST.CDS.755 or ERR2221233.contigs.RAST.CDS.1725 or ERR2221233.contigs.RAST.CDS.910 or ERR2221233.contigs.RAST.CDS.490 or ERR2221233.contigs.RAST.CDS.1233

29. 15-methyl-3-hydroxy-hexa-decanoyl-ACP hydro-lyase (3HAD15M16), EC 4.2.1.59
   15-methyl-3-hydroxy-hexa-decanoyl-ACP → 15-methyl-trans-hexa-dec-2-enoyl-ACP + H2O  (cytosol)

30. 15mtpalm2eACP[c][e]:nad[c]P+ oxidoreductase (A-specific) (EAR15M16), EC 1.3.1.10
   15-methyl-trans-hexa-dec-2-enoyl-ACP + H+ + NADPH → 15-methyl-hexa-decanoyl-ACP + NADP+  (cytosol)

31. 4-methyl-3-oxo-hexanoyl-ACPmalonyl-[acyl-carrier-protein] C-acyltransferase (decarboxylating) (3OAS4M3O6), EC 2.3.1.41
   2-methylbutanoyl-ACP,2-methylbutyryl-ACP + H+ + Malonyl-[acyl-carrier protein] → 4-methyl-3-oxo-hexanoyl-ACP + acyl carrier protein + CO2  (cytosol)
   Genes: ERR2221233.contigs.RAST.CDS.494 and ERR2221233.contigs.RAST.CDS.489

32. 4-methyl-3-oxo-hexanoyl-ACPNADP+ oxidoreductase (3OAR4M6), EC 1.1.1.100
   4-methyl-3-oxo-hexanoyl-ACP + H+ + NADPH ⇌ 4-methyl-3-hydroxy-hexanoyl-ACP + NADP+  (cytosol)
   Genes: ERR2221233.contigs.RAST.CDS.1725 or ERR2221233.contigs.RAST.CDS.755 or ERR2221233.contigs.RAST.CDS.910 or ERR2221233.contigs.RAST.CDS.1233 or ERR2221233.contigs.RAST.CDS.490 or ERR2221233.contigs.RAST.CDS.2150

33. 4-methyl-3-hydroxy-hexanoyl-ACP hydro-lyase (3HAD4M6), EC 4.2.1.59
   4-methyl-3-hydroxy-hexanoyl-ACP → 4-methyl-trans-hex-2-enoyl-ACP + H2O  (cytosol)

34. 4mthex2eACP[c][e]:nad[c]P+ oxidoreductase (A-specific) (EAR4M6), EC 1.3.1.10
   4-methyl-trans-hex-2-enoyl-ACP + H+ + NADPH → 4-methyl-hexanoyl-ACP + NADP+  (cytosol)

35. 4-methyl-hexanoyl-ACPmalonyl-[acyl-carrier-protein] C-acyltransferase (decarboxylating) (3OAS4M6), EC 2.3.1.41
   4-methyl-hexanoyl-ACP + H+ + Malonyl-[acyl-carrier protein] → 6-methyl-3-oxo-octanoyl-ACP + acyl carrier protein + CO2  (cytosol)
   Genes: ERR2221233.contigs.RAST.CDS.489 and ERR2221233.contigs.RAST.CDS.494

36. 6-methyl-3-oxo-octanoyl-ACPNADP+ oxidoreductase (3OAR6M8), EC 1.1.1.100
   6-methyl-3-oxo-octanoyl-ACP + H+ + NADPH ⇌ 6-methyl-3-hydroxy-octanoyl-ACP + NADP+  (cytosol)
   Genes: ERR2221233.contigs.RAST.CDS.490 or ERR2221233.contigs.RAST.CDS.1233 or ERR2221233.contigs.RAST.CDS.755 or ERR2221233.contigs.RAST.CDS.1725 or ERR2221233.contigs.RAST.CDS.910 or ERR2221233.contigs.RAST.CDS.2150

37. 6-methyl-3-hydroxy-octanoyl-ACP hydro-lyase (3HAD6M8), EC 4.2.1.59
   6-methyl-3-hydroxy-octanoyl-ACP → 6-methyl-trans-oct-2-enoyl-ACP + H2O  (cytosol)

38. 6mtoct2eACP[c][e]:nad[c]P+ oxidoreductase (A-specific) (EAR6M8), EC 1.3.1.10
   6-methyl-trans-oct-2-enoyl-ACP + H+ + NADPH → 6-methyl-octanoyl-ACP + NADP+  (cytosol)

39. 6-methyl-octanoyl-ACPmalonyl-[acyl-carrier-protein] C-acyltransferase (decarboxylating) (3OAS6M8), EC 2.3.1.41
   6-methyl-octanoyl-ACP + H+ + Malonyl-[acyl-carrier protein] → 8-methyl-3-oxo-decanoyl-ACP + acyl carrier protein + CO2  (cytosol)
   Genes: ERR2221233.contigs.RAST.CDS.494 and ERR2221233.contigs.RAST.CDS.489

40. 8-methyl-3-oxo-decanoyl-ACPNADP+ oxidoreductase (3OAR8M10), EC 1.1.1.100
   8-methyl-3-oxo-decanoyl-ACP + H+ + NADPH ⇌ 8-methyl-3-hydroxy-decanoyl-ACP + NADP+  (cytosol)
   Genes: ERR2221233.contigs.RAST.CDS.2150 or ERR2221233.contigs.RAST.CDS.1233 or ERR2221233.contigs.RAST.CDS.490 or ERR2221233.contigs.RAST.CDS.1725 or ERR2221233.contigs.RAST.CDS.910 or ERR2221233.contigs.RAST.CDS.755

41. 8-methyl-3-hydroxy-decanoyl-ACP hydro-lyase (3HAD8M10), EC 4.2.1.59
   8-methyl-3-hydroxy-decanoyl-ACP → 8-methyl-trans-dec-2-enoyl-ACP + H2O  (cytosol)

42. 8-methyl-trans-dec-2-enoyl-ACPNAD+ oxidoreductase (A-specific) (EAR8M10x), EC 1.3.1.9
   8-methyl-trans-dec-2-enoyl-ACP + H+ + NADH → 8-methyl-decanoyl-ACP + NAD+  (cytosol)

43. 8-methyl-decanoyl-ACPmalonyl-[acyl-carrier-protein] C-acyltransferase (decarboxylating) (3OAS8M10), EC 2.3.1.41
   8-methyl-decanoyl-ACP + H+ + Malonyl-[acyl-carrier protein] → 10-methyl-3-oxo-dodecanoyl-ACP + acyl carrier protein + CO2  (cytosol)
   Genes: ERR2221233.contigs.RAST.CDS.489 and ERR2221233.contigs.RAST.CDS.494

44. 10-methyl-3-oxo-dodecanoyl-ACPNADP+ oxidoreductase (3OAR10M12), EC 1.1.1.100
   10-methyl-3-oxo-dodecanoyl-ACP + H+ + NADPH ⇌ 10-methyl-3-hydroxy-dodecanoyl-ACP + NADP+  (cytosol)
   Genes: ERR2221233.contigs.RAST.CDS.1725 or ERR2221233.contigs.RAST.CDS.755 or ERR2221233.contigs.RAST.CDS.910 or ERR2221233.contigs.RAST.CDS.1233 or ERR2221233.contigs.RAST.CDS.490 or ERR2221233.contigs.RAST.CDS.2150

45. 10-methyl-3-hydroxy-dodecanoyl-ACP hydro-lyase (3HAD10M12), EC 4.2.1.59
   10-methyl-3-hydroxy-dodecanoyl-ACP → 10-methyl-trans-dodec-2-enoyl-ACP + H2O  (cytosol)

46. 10mtddec2eACP[c][e]:nad[c]P+ oxidoreductase (A-specific) (EAR10M12), EC 1.3.1.10
   10-methyl-trans-dodec-2-enoyl-ACP + H+ + NADPH → 10-methyl-dodecanoyl-ACP + NADP+  (cytosol)

47. 10-methyl-dodecanoyl-ACPmalonyl-[acyl-carrier-protein] C-acyltransferase (decarboxylating) (3OAS10M12), EC 2.3.1.41
   10-methyl-dodecanoyl-ACP + H+ + Malonyl-[acyl-carrier protein] → 12-methyl-3-oxo-tetra-decanoyl-ACP + acyl carrier protein + CO2  (cytosol)
   Genes: ERR2221233.contigs.RAST.CDS.489 and ERR2221233.contigs.RAST.CDS.494

48. 12-methyl-3-oxo-tetra-decanoyl-ACPNADP+ oxidoreductase (3OAR12M14), EC 1.1.1.100
   12-methyl-3-oxo-tetra-decanoyl-ACP + H+ + NADPH ⇌ 12-methyl-3-hydroxy-tetra-decanoyl-ACP + NADP+  (cytosol)
   Genes: ERR2221233.contigs.RAST.CDS.2150 or ERR2221233.contigs.RAST.CDS.490 or ERR2221233.contigs.RAST.CDS.1233 or ERR2221233.contigs.RAST.CDS.910 or ERR2221233.contigs.RAST.CDS.1725 or ERR2221233.contigs.RAST.CDS.755

49. 12-methyl-3-hydroxy-tetra-decanoyl-ACP hydro-lyase (3HAD12M14), EC 4.2.1.59
   12-methyl-3-hydroxy-tetra-decanoyl-ACP → 12-methyl-trans-tetra-dec-2-enoyl-ACP + H2O  (cytosol)

50. 12mtmrs2eACP[c][e]:nad[c]P+ oxidoreductase (A-specific) (EAR12M14), EC 1.3.1.10
   12-methyl-trans-tetra-dec-2-enoyl-ACP + H+ + NADPH → 12-methyl-tetra-decanoyl-ACP + NADP+  (cytosol)

51. 12-methyl-tetra-decanoyl-ACPmalonyl-[acyl-carrier-protein] C-acyltransferase (decarboxylating) (3OAS12M14), EC 2.3.1.41
   12-methyl-tetra-decanoyl-ACP + H+ + Malonyl-[acyl-carrier protein] → 14-methyl-3-oxo-hexa-decanoyl-ACP + acyl carrier protein + CO2  (cytosol)
   Genes: ERR2221233.contigs.RAST.CDS.489 and ERR2221233.contigs.RAST.CDS.494

52. 14-methyl-3-oxo-hexa-decanoyl-ACPNADP+ oxidoreductase (3OAR14M16), EC 1.1.1.100
   14-methyl-3-oxo-hexa-decanoyl-ACP + H+ + NADPH ⇌ 14-methyl-3-hydroxy-hexa-decanoyl-ACP + NADP+  (cytosol)
   Genes: ERR2221233.contigs.RAST.CDS.755 or ERR2221233.contigs.RAST.CDS.1725 or ERR2221233.contigs.RAST.CDS.910 or ERR2221233.contigs.RAST.CDS.1233 or ERR2221233.contigs.RAST.CDS.490 or ERR2221233.contigs.RAST.CDS.2150

53. 14-methyl-3-hydroxy-hexa-decanoyl-ACP hydro-lyase (3HAD14M16), EC 4.2.1.59
   14-methyl-3-hydroxy-hexa-decanoyl-ACP → 14-methyl-trans-hexa-dec-2-enoyl-ACP + H2O  (cytosol)

54. 14mtpalm2eACP[c][e]:nad[c]P+ oxidoreductase (A-specific) (EAR14M16), EC 1.3.1.10
   14-methyl-trans-hexa-dec-2-enoyl-ACP + H+ + NADPH → 14-methyl-hexa-decanoyl-ACP + NADP+  (cytosol)

55. 4-methyl-pentanoyl-ACPmalonyl-[acyl-carrier-protein] C-acyltransferase (decarboxylating) (3OAS4M5), EC 2.3.1.41
   4-methyl-pentanoyl-ACP + H+ + Malonyl-[acyl-carrier protein] → 6-methyl-3-oxo-heptanoyl-ACP + acyl carrier protein + CO2  (cytosol)
   Genes: ERR2221233.contigs.RAST.CDS.494 and ERR2221233.contigs.RAST.CDS.489

56. 6-methyl-3-oxo-heptanoyl-ACPNADP+ oxidoreductase (3OAR6M7), EC 1.1.1.100
   6-methyl-3-oxo-heptanoyl-ACP + H+ + NADPH ⇌ 6-methyl-3-hydroxy-heptanoyl-ACP + NADP+  (cytosol)
   Genes: ERR2221233.contigs.RAST.CDS.490 or ERR2221233.contigs.RAST.CDS.1233 or ERR2221233.contigs.RAST.CDS.1725 or ERR2221233.contigs.RAST.CDS.755 or ERR2221233.contigs.RAST.CDS.910 or ERR2221233.contigs.RAST.CDS.2150

57. 6-methyl-heptanoyl-ACPmalonyl-[acyl-carrier-protein] C-acyltransferase (decarboxylating) (3OAS6M7), EC 2.3.1.41
   6-methyl-heptanoyl-ACP + H+ + Malonyl-[acyl-carrier protein] → 8-methyl-3-oxo-nonanoyl-ACP + acyl carrier protein + CO2  (cytosol)
   Genes: ERR2221233.contigs.RAST.CDS.494 and ERR2221233.contigs.RAST.CDS.489

58. 8-methyl-3-oxo-nonanoyl-ACPNADP+ oxidoreductase (3OAR8M9), EC 1.1.1.100
   8-methyl-3-oxo-nonanoyl-ACP + H+ + NADPH ⇌ 8-methyl-3-hydroxy-nonanoyl-ACP + NADP+  (cytosol)
   Genes: ERR2221233.contigs.RAST.CDS.1725 or ERR2221233.contigs.RAST.CDS.755 or ERR2221233.contigs.RAST.CDS.910 or ERR2221233.contigs.RAST.CDS.1233 or ERR2221233.contigs.RAST.CDS.490 or ERR2221233.contigs.RAST.CDS.2150

59. 8-methyl-nonanoyl-ACPmalonyl-[acyl-carrier-protein] C-acyltransferase (decarboxylating) (3OAS8M9), EC 2.3.1.41
   8-methyl-nonanoyl-ACP + H+ + Malonyl-[acyl-carrier protein] → 10-methyl-3-oxo-undecanoyl-ACP + acyl carrier protein + CO2  (cytosol)
   Genes: ERR2221233.contigs.RAST.CDS.494 and ERR2221233.contigs.RAST.CDS.489

60. 10-methyl-3-oxo-undecanoyl-ACPNADP+ oxidoreductase (3OAR10M11), EC 1.1.1.100
   10-methyl-3-oxo-undecanoyl-ACP + H+ + NADPH ⇌ 10-methyl-3-hydroxy-undecanoyl-ACP + NADP+  (cytosol)
   Genes: ERR2221233.contigs.RAST.CDS.910 or ERR2221233.contigs.RAST.CDS.1725 or ERR2221233.contigs.RAST.CDS.755 or ERR2221233.contigs.RAST.CDS.490 or ERR2221233.contigs.RAST.CDS.1233 or ERR2221233.contigs.RAST.CDS.2150

61. beta-ketoacyl-ACP synthase (KAS14), EC 2.3.1.41
   Acetyl-ACP + H+ + Malonyl-[acyl-carrier protein] → acyl carrier protein + Acetoacetyl-ACP + CO2  (cytosol)
   Genes: ERR2221233.contigs.RAST.CDS.494 and ERR2221233.contigs.RAST.CDS.489

62. 3-oxoacyl-[acyl-carrier-protein] reductase (n-C4:0) (3OAR40), EC 1.1.1.100
   Acetoacetyl-ACP + H+ + NADPH ⇌ (3R)-3-Hydroxyacyl-[acyl-carrier protein] + NADP+  (cytosol)
   Genes: ERR2221233.contigs.RAST.CDS.1725 or ERR2221233.contigs.RAST.CDS.910 or ERR2221233.contigs.RAST.CDS.755 or ERR2221233.contigs.RAST.CDS.490 or ERR2221233.contigs.RAST.CDS.1233 or ERR2221233.contigs.RAST.CDS.2150

63. 3-hydroxyacyl-[acyl-carrier-protein] dehydratase (n-C4:0) (3HAD40), EC 4.2.1.59
   (3R)-3-Hydroxyacyl-[acyl-carrier protein] → But-2-enoyl-[acyl-carrier protein] + H2O  (cytosol)

64. enoyl-[acyl-carrier-protein] reductase (NADH) (n-C4:0) (EAR40x), EC 1.3.1.9
   But-2-enoyl-[acyl-carrier protein] + H+ + NADH → Butyryl-ACP (n-C4:0ACP) + NAD+  (cytosol)

65. 3-oxoacyl-[acyl-carrier-protein] synthase (n-C6:0) (3OAS60), EC 2.3.1.41
   Butyryl-ACP (n-C4:0ACP) + H+ + Malonyl-[acyl-carrier protein] → 3-Oxohexanoyl-[acyl-carrier protein] + acyl carrier protein + CO2  (cytosol)
   Genes: ERR2221233.contigs.RAST.CDS.494 and ERR2221233.contigs.RAST.CDS.489

66. 3-oxoacyl-[acyl-carrier-protein] reductase (n-C6:0) (3OAR60), EC 1.1.1.100
   3-Oxohexanoyl-[acyl-carrier protein] + H+ + NADPH ⇌ (R)-3-Hydroxyhexanoyl-[acyl-carrier protein] + NADP+  (cytosol)
   Genes: ERR2221233.contigs.RAST.CDS.2150 or ERR2221233.contigs.RAST.CDS.1725 or ERR2221233.contigs.RAST.CDS.910 or ERR2221233.contigs.RAST.CDS.755 or ERR2221233.contigs.RAST.CDS.490 or ERR2221233.contigs.RAST.CDS.1233

67. 3-hydroxyacyl-[acyl-carrier-protein] dehydratase (n-C6:0) (3HAD60), EC 4.2.1.59
   (R)-3-Hydroxyhexanoyl-[acyl-carrier protein] → H2O + trans-Hex-2-enoyl-[acyl-carrier protein]  (cytosol)

68. enoyl-[acyl-carrier-protein] reductase (NADH) (n-C6:0) (EAR60x), EC 1.3.1.9
   H+ + NADH + trans-Hex-2-enoyl-[acyl-carrier protein] → Hexanoyl-ACP (n-C6:0ACP) + NAD+  (cytosol)

69. 3-oxoacyl-[acyl-carrier-protein] synthase (n-C8:0) (3OAS80), EC 2.3.1.41
   H+ + Hexanoyl-ACP (n-C6:0ACP) + Malonyl-[acyl-carrier protein] → 3-Oxooctanoyl-[acyl-carrier protein] + acyl carrier protein + CO2  (cytosol)
   Genes: ERR2221233.contigs.RAST.CDS.489 and ERR2221233.contigs.RAST.CDS.494

70. 3-oxoacyl-[acyl-carrier-protein] reductase (n-C8:0) (3OAR80), EC 1.1.1.100
   3-Oxooctanoyl-[acyl-carrier protein] + H+ + NADPH ⇌ (R)-3-Hydroxyoctanoyl-[acyl-carrier protein] + NADP+  (cytosol)
   Genes: ERR2221233.contigs.RAST.CDS.2150 or ERR2221233.contigs.RAST.CDS.1233 or ERR2221233.contigs.RAST.CDS.490 or ERR2221233.contigs.RAST.CDS.1725 or ERR2221233.contigs.RAST.CDS.755 or ERR2221233.contigs.RAST.CDS.910

71. 3-hydroxyacyl-[acyl-carrier-protein] dehydratase (n-C8:0) (3HAD80), EC 4.2.1.59
   (R)-3-Hydroxyoctanoyl-[acyl-carrier protein] → H2O + trans-Oct-2-enoyl-[acyl-carrier protein]  (cytosol)

72. enoyl-[acyl-carrier-protein] reductase (NADH) (n-C8:0) (EAR80x), EC 1.3.1.9
   H+ + NADH + trans-Oct-2-enoyl-[acyl-carrier protein] → NAD+ + Octanoyl-ACP (n-C8:0ACP)  (cytosol)

73. 3-oxoacyl-[acyl-carrier-protein] synthase (n-C10:0) (3OAS100), EC 2.3.1.41
   H+ + Malonyl-[acyl-carrier protein] + Octanoyl-ACP (n-C8:0ACP) → 3-Oxodecanoyl-[acyl-carrier protein] + acyl carrier protein + CO2  (cytosol)
   Genes: ERR2221233.contigs.RAST.CDS.489 and ERR2221233.contigs.RAST.CDS.494

74. 3-oxoacyl-[acyl-carrier-protein] reductase (n-C10:0) (3OAR100), EC 1.1.1.100
   3-Oxodecanoyl-[acyl-carrier protein] + H+ + NADPH ⇌ (R)-3-Hydroxydecanoyl-[acyl-carrier protein] + NADP+  (cytosol)
   Genes: ERR2221233.contigs.RAST.CDS.1233 or ERR2221233.contigs.RAST.CDS.490 or ERR2221233.contigs.RAST.CDS.910 or ERR2221233.contigs.RAST.CDS.1725 or ERR2221233.contigs.RAST.CDS.755 or ERR2221233.contigs.RAST.CDS.2150

75. 3-hydroxyacyl-[acyl-carrier-protein] dehydratase (n-C10:0) (3HAD100), EC 4.2.1.59
   (R)-3-Hydroxydecanoyl-[acyl-carrier protein] → H2O + trans-Dec-2-enoyl-[acyl-carrier protein]  (cytosol)

76. enoyl-[acyl-carrier-protein] reductase (NADH) (n-C10:0) (EAR100x), EC 1.3.1.9
   H+ + NADH + trans-Dec-2-enoyl-[acyl-carrier protein] → Decanoyl-ACP (n-C10:0ACP) + NAD+  (cytosol)

77. 3-oxoacyl-[acyl-carrier-protein] synthase (n-C12:0) (3OAS120), EC 2.3.1.41
   Decanoyl-ACP (n-C10:0ACP) + H+ + Malonyl-[acyl-carrier protein] → 3-Oxododecanoyl-[acyl-carrier protein] + acyl carrier protein + CO2  (cytosol)
   Genes: ERR2221233.contigs.RAST.CDS.494 and ERR2221233.contigs.RAST.CDS.489

78. 3-oxoacyl-[acyl-carrier-protein] reductase (n-C12:0) (3OAR120), EC 1.1.1.100
   3-Oxododecanoyl-[acyl-carrier protein] + H+ + NADPH ⇌ (R)-3-Hydroxydodecanoyl-[acyl-carrier protein] + NADP+  (cytosol)
   Genes: ERR2221233.contigs.RAST.CDS.2150 or ERR2221233.contigs.RAST.CDS.490 or ERR2221233.contigs.RAST.CDS.1233 or ERR2221233.contigs.RAST.CDS.755 or ERR2221233.contigs.RAST.CDS.1725 or ERR2221233.contigs.RAST.CDS.910

79. 3-hydroxyacyl-[acyl-carrier-protein] dehydratase (n-C12:0) (3HAD120), EC 4.2.1.59
   (R)-3-Hydroxydodecanoyl-[acyl-carrier protein] → H2O + trans-Dodec-2-enoyl-[acyl-carrier protein]  (cytosol)

80. enoyl-[acyl-carrier-protein] reductase (NADH) (n-C12:0) (EAR120x), EC 1.3.1.9
   H+ + NADH + trans-Dodec-2-enoyl-[acyl-carrier protein] → Dodecanoyl-ACP (n-C12:0ACP) + NAD+  (cytosol)

81. 3-oxoacyl-[acyl-carrier-protein] synthase (n-C14:0) (3OAS140), EC 2.3.1.41
   Dodecanoyl-ACP (n-C12:0ACP) + H+ + Malonyl-[acyl-carrier protein] → 3-Oxotetradecanoyl-[acyl-carrier protein] + acyl carrier protein + CO2  (cytosol)
   Genes: ERR2221233.contigs.RAST.CDS.494 and ERR2221233.contigs.RAST.CDS.489

82. 3-oxoacyl-[acyl-carrier-protein] reductase (n-C14:0) (3OAR140), EC 1.1.1.100
   3-Oxotetradecanoyl-[acyl-carrier protein] + H+ + NADPH ⇌ (R)-3-Hydroxytetradecanoyl-[acyl-carrier protein] + NADP+  (cytosol)
   Genes: ERR2221233.contigs.RAST.CDS.2150 or ERR2221233.contigs.RAST.CDS.910 or ERR2221233.contigs.RAST.CDS.1725 or ERR2221233.contigs.RAST.CDS.755 or ERR2221233.contigs.RAST.CDS.490 or ERR2221233.contigs.RAST.CDS.1233

83. 3-hydroxyacyl-[acyl-carrier-protein] dehydratase (n-C14:0) (3HAD140), EC 4.2.1.59
   (R)-3-Hydroxytetradecanoyl-[acyl-carrier protein] → H2O + trans-Tetradec-2-enoyl-[acyl-carrier protein]  (cytosol)

84. enoyl-[acyl-carrier-protein] reductase (NADH) (n-C14:0) (EAR140x), EC 1.3.1.9
   H+ + NADH + trans-Tetradec-2-enoyl-[acyl-carrier protein] → Myristoyl-ACP (n-C14:0ACP) + NAD+  (cytosol)

85. 3-oxoacyl-[acyl-carrier-protein] synthase (n-C16:0) (3OAS160), EC 2.3.1.41
   H+ + Malonyl-[acyl-carrier protein] + Myristoyl-ACP (n-C14:0ACP) → 3-Oxohexadecanoyl-[acyl-carrier protein] + acyl carrier protein + CO2  (cytosol)
   Genes: ERR2221233.contigs.RAST.CDS.489 and ERR2221233.contigs.RAST.CDS.494

86. 3-oxoacyl-[acyl-carrier-protein] reductase (n-C16:0) (3OAR160), EC 1.1.1.100
   3-Oxohexadecanoyl-[acyl-carrier protein] + H+ + NADPH ⇌ R-3-hydroxypalmitoyl-[acyl-carrier protein] + NADP+  (cytosol)
   Genes: ERR2221233.contigs.RAST.CDS.2150 or ERR2221233.contigs.RAST.CDS.1233 or ERR2221233.contigs.RAST.CDS.490 or ERR2221233.contigs.RAST.CDS.1725 or ERR2221233.contigs.RAST.CDS.755 or ERR2221233.contigs.RAST.CDS.910

87. 3-hydroxyacyl-[acyl-carrier-protein] dehydratase (n-C16:0) (3HAD160), EC 4.2.1.59
   R-3-hydroxypalmitoyl-[acyl-carrier protein] → H2O + trans-Hexadec-2-enoyl-[acyl-carrier protein]  (cytosol)

88. enoyl-[acyl-carrier-protein] reductase (NADH) (n-C16:0) (EAR160x), EC 1.3.1.9
   H+ + NADH + trans-Hexadec-2-enoyl-[acyl-carrier protein] → NAD+ + Palmitoyl-ACP (n-C16:0ACP)  (cytosol)

89. 3-oxoacyl-[acyl-carrier-protein] synthase (n-C18:0) (3OAS180), EC 2.3.1.41
   H+ + Malonyl-[acyl-carrier protein] + Palmitoyl-ACP (n-C16:0ACP) → 3-Oxooctadecanoyl-[acyl-carrier protein] + acyl carrier protein + CO2  (cytosol)
   Genes: ERR2221233.contigs.RAST.CDS.489 and ERR2221233.contigs.RAST.CDS.494

90. 3-oxoacyl-[acyl-carrier-protein] reductase (n-C18:0) (3OAR180), EC 1.1.1.100
   3-Oxooctadecanoyl-[acyl-carrier protein] + H+ + NADPH ⇌ (R)-3-Hydroxyoctadecanoyl-[acyl-carrier protein] + NADP+  (cytosol)
   Genes: ERR2221233.contigs.RAST.CDS.2150 or ERR2221233.contigs.RAST.CDS.490 or ERR2221233.contigs.RAST.CDS.1233 or ERR2221233.contigs.RAST.CDS.910 or ERR2221233.contigs.RAST.CDS.1725 or ERR2221233.contigs.RAST.CDS.755

91. 3-hydroxyacyl-[acyl-carrier-protein] dehydratase (n-C18:0) (3HAD180), EC 4.2.1.59
   (R)-3-Hydroxyoctadecanoyl-[acyl-carrier protein] → H2O + trans-octadec-2-enoyl-[acyl-carrier protein]  (cytosol)

92. enoyl-[acyl-carrier-protein] reductase (NADH) (n-C18:0) (EAR180x), EC 1.3.1.9
   H+ + NADH + trans-octadec-2-enoyl-[acyl-carrier protein] → NAD+ + Octadecanoyl-ACP (n-C18:0ACP)  (cytosol)